One subsystem of EMBL GEMs Alistipes finegoldii DSM 17242, a genome-scale metabolic model of Alistipes finegoldii DSM 17242: 18 reactions and 15 genes.
The model file names no subsystems; reactions are grouped by the subsystem or pathway that their identifiers have in BiGG, VMH, KEGG or MetaCyc, so a group may be only a fragment of its pathway.

1. 3-deoxy -D-manno-octulosonic -acid 8-phosphate synthase, EC 2.5.1.55
   D-Arabinose 5-phosphate + H2O + Phosphoenolpyruvate → 3-Deoxy-D-manno-octulosonate 8-phosphate + Phosphate  (cytosol)
   Genes: WP_014776010.1

2. 3-deoxy-manno-octulosonate-8-phosphatase, EC 3.1.3.45
   H2O + 3-Deoxy-D-manno-octulosonate 8-phosphate → 3-Deoxy-D-manno-2-octulosonate + Phosphate  (cytosol)
   Genes: WP_009599161.1

3. 3-deoxy-manno-octulosonate cytidylyltransferase, EC 2.7.7.38
   CTP + 3-Deoxy-D-manno-2-octulosonate → CMP-3-deoxy-D-manno-octulosonate + Diphosphate  (cytosol)
   Genes: WP_014776009.1

4. 3-deoxy-D-manno-octulosonic acid transferase, EC 2.4.99.12
   CMP-3-deoxy-D-manno-octulosonate + 2,3,2'3'-Tetrakis(beta-hydroxymyristoyl)-D-glucosaminyl-1,6-beta-D-glucosamine 1,4'-bisphosphate → CMP + H+ + KDO-lipid IV(A)  (cytosol)
   Genes: WP_014774463.1

5. 3-deoxy-D-manno-octulosonic acid transferase, EC 2.4.99.13
   CMP-3-deoxy-D-manno-octulosonate + KDO-lipid IV(A) → CMP + H+ + KDO(2)-lipid IV(A)  (cytosol)
   Genes: WP_014774463.1

6. Endotoxin Synthesis (lauroyl transferase), EC 2.3.1.241
   Dodecanoyl-ACP (n-C12:0ACP) + KDO(2)-lipid IV(A) → Acyl carrier protein + KDO(2)-lipid IV(A) with laurate  (cytosol)
   Genes: WP_014776149.1

7. UDP-N-acetylglucosamine acyltransferase, EC 2.3.1.129
   (R)-3-Hydroxytetradecanoyl-[acyl-carrier protein] + UDP-N-acetyl-D-glucosamine ⇌ Acyl carrier protein + UDP-3-O-(3-hydroxytetradecanoyl)-N-acetylglucosamine  (cytosol)
   Genes: WP_014774337.1 or (WP_014774337.1 and PGV62_RS13115 [WP_014774459_1])

8. UDP-3-O-acetylglucosamine deacetylase, EC 3.5.1.108
   H2O + UDP-3-O-(3-hydroxytetradecanoyl)-N-acetylglucosamine → Acetate + UDP-3-O-(3-hydroxytetradecanoyl)-D-glucosamine  (cytosol)
   Genes: WP_014774336.1

9. UDP-3-O-(3-hydroxymyristoyl)glucosamine acyltransferase, EC 2.3.1.191
   (R)-3-Hydroxytetradecanoyl-[acyl-carrier protein] + UDP-3-O-(3-hydroxytetradecanoyl)-D-glucosamine → Acyl carrier protein + H+ + UDP-2,3-bis(3-hydroxytetradecanoyl)glucosamine  (cytosol)
   Genes: lpxD [WP_009597825_1]

10. Lipid A disaccaride synthase, EC 2.4.1.182
   2,3-Bis(3-hydroxytetradecanoyl)-beta-D-glucosaminyl 1-phosphate + UDP-2,3-bis(3-hydroxytetradecanoyl)glucosamine → H+ + Lipid A Disaccharide + UDP  (cytosol)
   Genes: WP_014775440.1

11. Tetraacyldisaccharide 4'kinase, EC 2.7.1.130
   ATP + Lipid A Disaccharide → ADP + H+ + 2,3,2'3'-Tetrakis(beta-hydroxymyristoyl)-D-glucosaminyl-1,6-beta-D-glucosamine 1,4'-bisphosphate  (cytosol)
   Genes: WP_014776028.1

12. UDP-sugar hydrolase, EC 3.6.1.54
   H2O + UDP-2,3-bis(3-hydroxytetradecanoyl)glucosamine → 2 H+ + 2,3-Bis(3-hydroxytetradecanoyl)-beta-D-glucosaminyl 1-phosphate + UMP  (cytosol)
   Genes: WP_014775740.1

13. Endotoxin Synthesis (myristoyl transferase), EC 2.3.1.243
   KDO(2)-lipid IV(A) with laurate + Myristoyl-ACP (n-C14:0ACP) → Acyl carrier protein + KDO(2)-lipid (A)  (cytosol)

14. Lipid A transport via ABC system (periplasm)
   ATP [cytosol] + H2O [cytosol] + KDO(2)-lipid (A) [cytosol] → ADP [cytosol] + H+ [cytosol] + Phosphate [cytosol] + KDO(2)-lipid (A) [periplasm]
   Genes: WP_009598706.1 or WP_014776340.1

15. Lipid A transport via ABC system (periplasm to extracellular)
   ATP [cytosol] + H2O [cytosol] + KDO(2)-lipid (A) [periplasm] → ADP [cytosol] + H+ [cytosol] + Phosphate [cytosol] + KDO(2)-lipid (A) [extracellular space]

16. Phosphoethanolamine transferase (c-C16:1)
   KDO(2)-lipid (A) + Phosphatidylethanolamine (dihexadec-9enoyl, n-C16:1) → 1,2-Diacyl-sn-glycerol (dihexadec-9-enoyl, n-C16:1) + Phosphoethanolamine KDO(2)-lipid (A)  (periplasm)
   Genes: WP_014776432.1

17. Phosphoethanolamine lipid A transport via vector (periplasm to extracellular)
   Phosphoethanolamine KDO(2)-lipid (A) [periplasm] → Phosphoethanolamine KDO(2)-lipid (A) [extracellular space]

18. Phosphoethanolamine transferase (c-C16:1)
   KDO(2)-lipid (A) + Phosphatidylethanolamine (dioctadec-11-enoyl, n-C18:1) → 1,2-Diacyl-sn-glycerol (dioctadec-11-enoyl, n-C18:1) + Phosphoethanolamine KDO(2)-lipid (A)  (periplasm)
   Genes: WP_014776432.1

Genes: WP_014776149.1, WP_014776009.1, WP_009599161.1, WP_014776010.1, WP_009598706.1, WP_014776340.1, WP_014775440.1, WP_014774463.1, WP_014776432.1, WP_014776028.1, lpxD, WP_014774337.1, PGV62_RS13115, WP_014774336.1, WP_014775740.1

Subsystem: Lipopolysaccharide Biosynthesis / Recycling